Cornified envelope formation - Sphingopyxis sp. EG6
KEGG pathway speg04382
Organism: Sphingopyxis sp. EG6 (Prokaryotes > Bacteria > Alphaproteobacteria > Sphingopyxis)
Projected from a reference pathway through KEGG orthologs, so not all of it need apply to this organism.
Only part of this genome's gene assignments is listed here.
Class: Organismal Systems > Development and regeneration

[Genes]
- SPYCW_0553: serine palmitoyltransferase [K00654; EC 2.3.1.50]
- hutH (SPYCW_0857): histidine ammonia-lyase [K01745; EC 4.3.1.3]
